Glyoxylate and dicarboxylate metabolism - Variovorax sp. EBFNA2
KEGG pathway vae00630
Organism: Variovorax sp. EBFNA2 (Prokaryotes > Bacteria > Betaproteobacteria > Variovorax)
Projected from a reference pathway through KEGG orthologs, so not all of it need apply to this organism.
Only part of this genome's gene assignments is listed here.
Class: Metabolism > Carbohydrate metabolism

[Glyoxylate cycle (module M00012, complete in this genome)]
(1) Acetyl-CoA + Oxaloacetate <=> Citrate. Citrate + CoA <=> Acetyl-CoA + H2O + Oxaloacetate (R00351, EC 2.3.3.5). Catalysed by 2-methylcitrate synthase: prpC (RZE79_07530).
(2) Citrate <=> cis-Aconitate. Reaction R01325.
(3) cis-Aconitate <=> Isocitrate. Reaction R01900.
(4) Isocitrate => Glyoxylate. Isocitrate <=> Succinate + Glyoxylate (R00479, EC 4.1.3.1). Catalysed by isocitrate/methylisocitrate lyase: aceA (RZE79_20200).
(5) Acetyl-CoA + Glyoxylate <=> (S)-Malate. (S)-Malate + CoA <=> Acetyl-CoA + H2O + Glyoxylate (R00472, EC 2.3.3.9). Catalysed by malate synthase: RZE79_02475.
(6) (S)-Malate <=> Oxaloacetate. (S)-Malate + NAD+ <=> Oxaloacetate + NADH + H+ (R00342, EC 1.1.1.37). Catalysed by malate dehydrogenase: RZE79_23640.

[Further reactions]
Acetyl-CoA => Acetoacetyl-CoA. 2 Acetyl-CoA <=> CoA + Acetoacetyl-CoA (R00238, EC 2.3.1.9). Catalysed by acetyl-CoA C-acetyltransferase: RZE79_26740, RZE79_26795.
Propanoyl-CoA => (S)-Methylmalonyl-CoA. ATP + Propanoyl-CoA + HCO3- <=> ADP + Orthophosphate + (S)-Methylmalonyl-CoA (R01859, EC 6.4.1.3). Catalysed by propionyl-CoA carboxylase alpha subunit: accC (RZE79_18955).
(R)-Methylmalonyl-CoA <=> Succinyl-CoA (R00833, EC 5.4.99.2). Catalysed by methylmalonyl-CoA mutase: scpA (RZE79_18975).
Glycolate + Oxygen <=> Glyoxylate + Hydrogen peroxide (R00475, EC 1.1.3.15). Catalysed by glycolate dehydrogenase FAD-linked subunit: RZE79_01385; glycolate dehydrogenase FAD-binding subunit: glcE (RZE79_01390); glycolate dehydrogenase iron-sulfur subunit: glcF (RZE79_01395).
Hydrogen peroxide => Oxygen. 2 Hydrogen peroxide <=> Oxygen + 2 H2O (R00009, EC 1.11.1.6). Catalysed by catalase: RZE79_02740, RZE79_12865.
Glyoxylate + L-Glutamate => 2-Oxoglutarate + Glycine. Glycine + 2-Oxoglutarate <=> Glyoxylate + L-Glutamate (R00372, EC 2.6.1.44, 2.6.1.-). Catalysed by alanine-glyoxylate transaminase / serine-glyoxylate transaminase / serine-pyruvate transaminase: RZE79_09380; 2-aminoadipate transaminase: RZE79_03400.
Glyoxylate => Glycine. L-Alanine + Glyoxylate <=> Pyruvate + Glycine (R00369, EC 2.6.1.44, 2.6.1.-). Catalysed by alanine-glyoxylate transaminase / serine-glyoxylate transaminase / serine-pyruvate transaminase: RZE79_09380; 2-aminoadipate transaminase: RZE79_03400.
L-Serine + Glyoxylate <=> Hydroxypyruvate + Glycine (R00588, EC 2.6.1.45). Catalysed by alanine-glyoxylate transaminase / serine-glyoxylate transaminase / serine-pyruvate transaminase: RZE79_09380.
Glycine => Ammonia. Glycine + Tetrahydrofolate + NAD+ <=> 5,10-Methylenetetrahydrofolate + Ammonia + CO2 + NADH + H+ (R01221, EC 1.4.1.27). Catalysed by glycine cleavage system P protein (glycine dehydrogenase): gcvP (RZE79_11975); dihydrolipoyl dehydrogenase: lpdA (RZE79_18645), lpdA (RZE79_18695); glycine cleavage system T protein (aminomethyltransferase): gcvT (RZE79_11985); glycine cleavage system H protein: gcvH (RZE79_11980).
Glyoxylate => 2-Hydroxy-3-oxopropanoate. 2 Glyoxylate <=> 2-Hydroxy-3-oxopropanoate + CO2 (R00013, EC 4.1.1.47). Catalysed by tartronate-semialdehyde synthase: gcl (RZE79_07955).
Formate <=> CO2. Formate + NAD+ <=> H+ + CO2 + NADH (R00519, EC 1.17.1.9). Catalysed by formate dehydrogenase iron-sulfur subunit: fdh3B (RZE79_09675).
Glycolate => Glyoxylate. Glycolate + Acceptor <=> Glyoxylate + Reduced acceptor (R00476, EC 1.1.99.14). Catalysed by glycolate dehydrogenase FAD-linked subunit: RZE79_01385; glycolate dehydrogenase FAD-binding subunit: glcE; glycolate dehydrogenase iron-sulfur subunit: glcF.
Hydroxypyruvate <=> 2-Hydroxy-3-oxopropanoate (R01394, EC 5.3.1.22). Catalysed by hydroxypyruvate isomerase: hyi (RZE79_07950).
Acetate => Acetyl-CoA. ATP + Acetate + CoA <=> AMP + Diphosphate + Acetyl-CoA (R00235, EC 6.2.1.1). Catalysed by acetyl-CoA synthetase: acs (RZE79_13875), RZE79_19615, acs (RZE79_30585), acs (RZE79_32375).
4-Hydroxy-2-oxoglutarate <=> Pyruvate + Glyoxylate (R00470, EC 4.1.3.42). Catalysed by 2-dehydro-3-deoxyphosphogluconate aldolase / (4S)-4-hydroxy-2-oxoglutarate aldolase: eda (RZE79_21940).
N-Formylderivatives => Formate. Formamide + H2O <=> Formate + Ammonia (R00524, EC 3.5.1.49). Catalysed by formamidase: RZE79_13135.
N-Formylderivatives => Formate. N-Formyl-L-glutamate + H2O <=> Formate + L-Glutamate (R00525, EC 3.5.1.68). Catalysed by N-formylglutamate deformylase: hutG (RZE79_01100).
N-Formylderivatives => Formate. 10-Formyltetrahydrofolate + H2O <=> Formate + Tetrahydrofolate (R00944, EC 3.5.1.10). Catalysed by formyltetrahydrofolate deformylase: purU (RZE79_27560).
N-Formylderivatives => Formate. L-Formylkynurenine + H2O <=> Formate + L-Kynurenine (R01959, EC 3.5.1.9). Catalysed by arylformamidase: kynB (RZE79_23500).
meso-Tartaric acid <=> 2-Hydroxy-3-oxosuccinate. meso-Tartaric acid + NAD+ <=> 2-Hydroxy-3-oxosuccinate + NADH + H+ (R02545, EC 1.1.1.93). Catalysed by tartrate dehydrogenase/decarboxylase / D-malate dehydrogenase: RZE79_08095.
(R,R)-Tartaric acid <=> 2-Hydroxy-3-oxosuccinate. (R,R)-Tartaric acid + NAD+ <=> 2-Hydroxy-3-oxosuccinate + NADH + H+ (R06180, EC 1.1.1.93). Catalysed by tartrate dehydrogenase/decarboxylase / D-malate dehydrogenase: RZE79_08095.

[Modules complete in this genome]
Glyoxylate cycle (M00012)
Glycine cleavage system (M00621)
